A KEGG organism pathway
Organism: Clavibacter capsici (Prokaryotes > Bacteria > Actinomycetota > Clavibacter)
Genes are placed on KEGG's reference pathway by orthology. The organism may not use every step.

Reaction sequence 1
(1) D-Fructose 6-phosphate => D-Glucosamine 6-phosphate. L-Glutamine + D-Fructose 6-phosphate <=> L-Glutamate + D-Glucosamine 6-phosphate (R00768, EC 2.6.1.16). Catalysed by glutamine---fructose-6-phosphate transaminase (isomerizing): AES38_12445.
(2) D-Glucosamine 6-phosphate => alpha-D-Glucosamine 1-phosphate. alpha-D-Glucosamine 1-phosphate <=> D-Glucosamine 6-phosphate (R02060, EC 5.4.2.10). Catalysed by phosphoglucosamine mutase: AES38_12455.
(3) alpha-D-Glucosamine 1-phosphate => N-Acetyl-alpha-D-glucosamine 1-phosphate. Acetyl-CoA + alpha-D-Glucosamine 1-phosphate <=> CoA + N-Acetyl-alpha-D-glucosamine 1-phosphate (R05332, EC 2.3.1.157). Catalysed by bifunctional UDP-N-acetylglucosamine pyrophosphorylase / glucosamine-1-phosphate N-acetyltransferase: glmU (AES38_11105).
(4) N-Acetyl-alpha-D-glucosamine 1-phosphate => UDP-N-acetyl-alpha-D-glucosamine. UTP + N-Acetyl-alpha-D-glucosamine 1-phosphate <=> Diphosphate + UDP-N-acetyl-alpha-D-glucosamine (R00416, EC 2.7.7.23). Catalysed by bifunctional UDP-N-acetylglucosamine pyrophosphorylase / glucosamine-1-phosphate N-acetyltransferase: glmU.
(5) UDP-N-acetyl-alpha-D-glucosamine => UDP-N-acetyl-3-(1-carboxyvinyl)-D-glucosamine. Phosphoenolpyruvate + UDP-N-acetyl-alpha-D-glucosamine <=> UDP-N-acetyl-3-(1-carboxyvinyl)-D-glucosamine + Orthophosphate (R00660, EC 2.5.1.7). Catalysed by UDP-N-acetylglucosamine 1-carboxyvinyltransferase: AES38_06335.
(6) UDP-N-acetyl-3-(1-carboxyvinyl)-D-glucosamine => UDP-N-acetylmuramate. UDP-N-acetylmuramate + NAD+ <=> UDP-N-acetyl-3-(1-carboxyvinyl)-D-glucosamine + NADH + H+ (R03191, EC 1.3.1.98). Catalysed by UDP-N-acetylmuramate dehydrogenase: AES38_13535. Alternatively: UDP-N-acetylmuramate + NADP+ <=> UDP-N-acetyl-3-(1-carboxyvinyl)-D-glucosamine + NADPH + H+ (R03192, EC 1.3.1.98). Catalysed by UDP-N-acetylmuramate dehydrogenase: AES38_13535.

Reaction sequence 2
(1) alpha-D-Glucose => alpha-D-Glucose 6-phosphate. ATP + alpha-D-Glucose <=> ADP + alpha-D-Glucose 6-phosphate (R01786, EC 2.7.1.2). Catalysed by glucokinase: AES38_10440; glucokinase: AES38_09130. Alternatively: Polyphosphate + alpha-D-Glucose <=> Polyphosphate + alpha-D-Glucose 6-phosphate (R02189, EC 2.7.1.63). Catalysed by polyphosphate glucokinase: AES38_07855, AES38_14405.
(2) alpha-D-Glucose 6-phosphate => D-Glucose 1-phosphate. D-Glucose 1-phosphate <=> alpha-D-Glucose 6-phosphate (R00959, EC 5.4.2.2). Catalysed by phosphoglucomutase: AES38_02025.
(3) D-Glucose 1-phosphate => UDP-glucose. UTP + D-Glucose 1-phosphate <=> Diphosphate + UDP-glucose (R00289, EC 2.7.7.9). Catalysed by UTP--glucose-1-phosphate uridylyltransferase: AES38_11795.

Reaction sequence 3
(1) D-Glucose 1-phosphate => dTDP-glucose. dTTP + D-Glucose 1-phosphate <=> Diphosphate + dTDP-glucose (R02328, EC 2.7.7.24). Catalysed by glucose-1-phosphate thymidylyltransferase: AES38_04610.
(2) dTDP-glucose => dTDP-4-oxo-6-deoxy-D-glucose. dTDP-glucose <=> dTDP-4-oxo-6-deoxy-D-glucose + H2O (R06513, EC 4.2.1.46). Catalysed by dTDP-glucose 4,6-dehydratase: AES38_04595.
(3) dTDP-4-oxo-6-deoxy-D-glucose <=> dTDP-4-dehydro-beta-L-rhamnose (R06514, EC 5.1.3.13). Catalysed by dTDP-4-dehydrorhamnose 3,5-epimerase: AES38_04605.
(4) dTDP-4-dehydro-beta-L-rhamnose => dTDP-L-rhamnose. dTDP-L-rhamnose + NADP+ <=> dTDP-4-dehydro-beta-L-rhamnose + NADPH + H+ (R02777, EC 1.1.1.133). Catalysed by dTDP-4-dehydrorhamnose reductase: AES38_04590.

Reaction sequence 4
(1) D-Fructose 6-phosphate <=> D-Mannose 6-phosphate. D-Mannose 6-phosphate <=> D-Fructose 6-phosphate (R00772, EC 5.3.1.8). Catalysed by mannose-6-phosphate isomerase: AES38_04690.
(2) D-Mannose 6-phosphate <=> D-Mannose 1-phosphate (R01818, EC 5.4.2.8). Catalysed by phosphomannomutase: AES38_04475, manB (AES38_04725).
(3) D-Mannose 1-phosphate => GDP-mannose. GTP + D-Mannose 1-phosphate <=> Diphosphate + GDP-mannose (R00885, EC 2.7.7.13). Catalysed by mannose-1-phosphate guanylyltransferase: AES38_04405.

Reaction sequence 5
(1) alpha-D-Galactose => alpha-D-Galactose 1-phosphate. ATP + alpha-D-Galactose <=> ADP + alpha-D-Galactose 1-phosphate (R01092, EC 2.7.1.6). Catalysed by galactokinase: AES38_12150.
(2) alpha-D-Galactose 1-phosphate => UDP-alpha-D-galactose. UDP-glucose + alpha-D-Galactose 1-phosphate <=> D-Glucose 1-phosphate + UDP-alpha-D-galactose (R00955, EC 2.7.7.12). Catalysed by UDPglucose--hexose-1-phosphate uridylyltransferase: AES38_12145.

Reaction sequence 6
(1) GDP-mannose => GDP-4-dehydro-6-deoxy-D-mannose. GDP-mannose <=> GDP-4-dehydro-6-deoxy-D-mannose + H2O (R00888, EC 4.2.1.47). Catalysed by GDPmannose 4,6-dehydratase: AES38_07695.
(2) GDP-4-dehydro-6-deoxy-D-mannose => GDP-L-fucose. GDP-L-fucose + NADP+ <=> GDP-4-dehydro-6-deoxy-D-mannose + NADPH + H+ (R05692, EC 1.1.1.271). Catalysed by GDP-L-fucose synthase: AES38_07690.

Reaction sequence 7
(1) UDP-glucose <=> UDP-alpha-D-galactose (R00291, EC 5.1.3.2). Catalysed by UDP-glucose 4-epimerase: AES38_03345, AES38_04615, AES38_04695, AES38_05950.
(2) UDP-alpha-D-galactose <=> UDP-alpha-D-galactofuranose (R00505, EC 5.4.99.9). Catalysed by UDP-galactopyranose mutase: AES38_04655.

Further reactions
  D-glycero-beta-D-manno-Heptose 7-phosphate => D-glycero-beta-D-manno-Heptose 1,7-bisphosphate. ATP + D-glycero-beta-D-manno-Heptose 7-phosphate <=> ADP + D-glycero-beta-D-manno-Heptose 1,7-bisphosphate (R05646, EC 2.7.1.167). Catalysed by D-beta-D-heptose 7-phosphate kinase / D-beta-D-heptose 1-phosphate adenosyltransferase: AES38_12970, AES38_13045.
  D-glycero-beta-D-manno-Heptose 1-phosphate => ADP-D-glycero-beta-D-manno-heptose. ATP + D-glycero-beta-D-manno-Heptose 1-phosphate <=> Diphosphate + ADP-D-glycero-beta-D-manno-heptose (R05644, EC 2.7.7.70). Catalysed by D-beta-D-heptose 7-phosphate kinase / D-beta-D-heptose 1-phosphate adenosyltransferase: AES38_12970, AES38_13045.
  UDP-glucose => UDP-glucuronate. UDP-glucose + H2O + 2 NAD+ <=> UDP-glucuronate + 2 NADH + 2 H+ (R00286, EC 1.1.1.22). Catalysed by UDPglucose 6-dehydrogenase: AES38_06765.
  D-Glucose 1-phosphate => ADP-glucose. ATP + D-Glucose 1-phosphate <=> Diphosphate + ADP-glucose (R00948, EC 2.7.7.27). Catalysed by glucose-1-phosphate adenylyltransferase: AES38_08315.
  dTDP-6-deoxy-beta-L-talose <=> dTDP-L-rhamnose (R10279, EC 5.1.3.25). Catalysed by dTDP-L-rhamnose 4-epimerase: AES38_11205.
  alpha-D-Glucose 6-phosphate <=> D-Fructose 6-phosphate (R13199, EC 5.3.1.9). Catalysed by glucose-6-phosphate isomerase: AES38_08400.
  UDP-L-arabinose <=> UDP-L-arabinofuranose (R09009, EC 5.4.99.9). Catalysed by UDP-galactopyranose mutase: AES38_04655.
  D-Fructose => D-Fructose 6-phosphate. ATP + D-Fructose <=> ADP + D-Fructose 6-phosphate (R00760, EC 2.7.1.4). Catalysed by fructokinase: AES38_13780.

This pathway is Biosynthesis of nucleotide sugars - Clavibacter capsici.
KEGG pathway ccap01250
Class: Pathway map

Modules complete in this genome
  UDP-Glc biosynthesis, Glc => UDP-Glc (M00549)
  UDP-Gal biosynthesis, Gal => UDP-Gal (M00554)
  dTDP-L-Rha biosynthesis, Glc-1P => dTDP-L-Rha (M00793)
  UDP-GlcNAc biosynthesis, prokaryotes, Fru-6P => UDP-GlcNAc (M00909)
  UDP-MurNAc biosynthesis, Fru-6P => UDP-MurNAc (M00995)
  GDP-L-Fuc biosynthesis, GDP-Man => GDP-L-Fuc (M01016)
  UDP-Galf biosynthesis, UDP-Glc => UDP-Galf (M01004)
  GDP-Man biosynthesis, Fru-6P => GDP-Man (M01000)
